D-Amino acid metabolism - Cyanobacterium sp. IPPAS B-1200
KEGG pathway cyr00470
Organism: Cyanobacterium sp. IPPAS B-1200 (Prokaryotes > Bacteria > Cyanobacteriota > Cyanobacterium)
The steps and any description are KEGG's general ones. This genome's genes are matched to them by orthology.
Only part of this genome's gene assignments is listed here.
Class: Metabolism > Metabolism of other amino acids

[Reactions]
  L-Alanine <=> D-Alanine (R00401, EC 5.1.1.1). Catalysed by alanine racemase: alr (A5482_010660).
  D-Glutamine => D-Glutamate. D-Glutamine + H2O <=> D-Glutamate + Ammonia (R01579, EC 3.5.1.2). Catalysed by phosphoribosylformylglycinamidine synthase subunit PurQ / glutaminase: purQ (A5482_003520).
  D-Glutamate => UDP-N-acetylmuramoyl-L-alanyl-D-glutamate. ATP + UDP-N-acetylmuramoyl-L-alanine + D-Glutamate <=> ADP + Orthophosphate + UDP-N-acetylmuramoyl-L-alanyl-D-glutamate (R02783, EC 6.3.2.9). Catalysed by UDP-N-acetylmuramoylalanine--D-glutamate ligase: murD (A5482_008895).
  L-Glutamate <=> D-Glutamate (R00260, EC 5.1.1.3). Catalysed by glutamate racemase: murI (A5482_001525).
  LL-2,6-Diaminoheptanedioate <=> meso-2,6-Diaminoheptanedioate (R02735, EC 5.1.1.7). Catalysed by diaminopimelate epimerase: dapF (A5482_008035).
  meso-2,6-Diaminoheptanedioate => L-Lysine. meso-2,6-Diaminoheptanedioate <=> L-Lysine + CO2 (R00451, EC 4.1.1.20). Catalysed by diaminopimelate decarboxylase: lysA (A5482_009055).
